Path2Models BMID000000140850: Chloroalkane and chloroalkene degradation
Organism: Sulfolobus islandicus (strain L.D.8.5 / Lassen #2)
8 reactions and 5 genes.
The model assigns no subsystems; reactions are grouped by the KEGG pathway of their KEGG reaction, so a group may be only a fragment of its pathway. Arrows are two-way because the pipeline did not curate directions.

- H2O + trans-3-Chloroallyl aldehyde <-> 2 H(+) + 3-chloroacrylate in the intracellular. R05237 (EC 1.2.1.3), encoded by LD85_2520. KEGG R05237.
- H2O + cis-3-Chloroallyl aldehyde <-> 2 H(+) + cis-3-Chloroacrylic acid in the intracellular. R05238 (EC 1.2.1.3), encoded by LD85_2520. KEGG R05238.
- H(+) + glycolate + Cl(-) <-> chloroacetate + H2O in the intracellular. Chloroacetic acid halidohydrolase (EC 3.8.1.10, 3.8.1.2, 3.8.1.3, 3.8.1.9), encoded by MetaCyc_GHS5_1162_MONOMER. KEGG R05287.
- 2 H(+) + NADH(2-) + chloroacetate <-> chloroacetaldehyde + H2O + NAD(+) in the intracellular. Chloroacetaldehyde:NAD+ oxidoreductase (EC 1.2.1.-, 1.2.1.3), encoded by LD85_2520. KEGG R05286.
- H(+) + NADH(2-) + trans-3-Chloroallyl aldehyde <-> 3-chloroprop-2-en-1-ol + NAD(+) in the intracellular. trans-3-Chloro-2-propene-1-ol:NAD+ oxidoreductase (EC 1.1.1.1), encoded by LD85_0423 or LD85_0979. KEGG R05233.
- H(+) + NADH(2-) + cis-3-Chloroallyl aldehyde <-> cis-3-chloroprop-2-en-1-ol + NAD(+) in the intracellular. cis-3-chloro-2-propene-1-ol:NAD+ oxidoreductase (EC 1.1.1.1), encoded by LD85_0423 or LD85_0979. KEGG R05234.
- 4 H(+) + 3 Cl(-) + glyoxylate + NAD(+) <-> H(+) + NADH(2-) + trichloroethene + H2O + dioxygen in the intracellular. toluene dioxygenase (EC 1.14.12.11), encoded by LD85_0660. KEGG R09151.
- 5 H(+) + 2 formate + 3 Cl(-) + NAD(+) <-> H(+) + NADH(2-) + trichloroethene + 2 H2O + dioxygen in the intracellular. toluene dioxygenase (EC 1.14.12.11), encoded by LD85_0660. KEGG R09152.

Genes: LD85_0423, LD85_0979, LD85_2520, LD85_0660, MetaCyc_GHS5_1162_MONOMER